Riboflavin metabolism in [Clostridium] sp. CAG:273 (metagenomic species pangenome msp_1033)
Subsystem of Gut microbiome atlas model msp_1033, a genome-scale metabolic model of [Clostridium] sp. CAG:273 (metagenomic species pangenome msp_1033). It holds 6 reactions.
The model file names no subsystems; reactions are grouped by the subsystem or pathway that their identifiers have in BiGG, VMH, KEGG or MetaCyc, so a group may be only a fragment of its pathway.

1. GTP 7,8-8,9-dihydrolase (pyrophosphate-forming) (rxn00300), EC 3.5.4.25
   3 H2O + GTP -> PPi + Formate + H+ + 2,5-Diamino-6-(5'-phosphoribosylamino)-4-pyrimidineone  (cytosol)

2. ATP:riboflavin 5'-phosphotransferase (rxn00392), EC 2.7.1.26
   ATP + Riboflavin -> ADP + FMN  (cytosol)

3. FAD nucleotidohydrolase (rxn00121), EC 3.6.1.9, 3.6.1.18
   AMP + FMN -> H2O + FAD  (cytosol)

4. ATP:FMN adenylyltransferase (rxn00122), EC 2.7.7.2
   ATP + FMN -> PPi + FAD  (cytosol)

5. pyrimidine phosphatase (rxn05039), EC 3.1.3.-
   H2O + 5-Amino-6--5-phosphoribitylaminouracil -> Phosphate + H+ + 4--1-D-Ribitylamino-5-aminouracil  (cytosol)

6. 3,4-Dihydroxy-2-butanone 4-phosphate synthase (rxn05040), EC 4.1.99.12
   D-Ribulose5-phosphate -> Formate + H+ + 3-4-dihydroxy-2-butanone4-phosphate  (cytosol)